One subsystem of AGORA2 Sarcina nov ERR1022347, a genome-scale metabolic model of Sarcina nov ERR1022347, version 2.01: 5 reactions and 4 genes.

1. Formate Dehydrogenase, EC 1.2.1.2
   Formate + NAD+ => CO2 + NADH  (cytosol)
   Genes: ERR1022347.contigs.RAST.CDS.2059

2. Glyoxylate Oxidase
   glyoxylate + H2O + NAD+ => 2 H+ + NADH + oxalate(2-)  (cytosol)
   Genes: ERR1022347.contigs.RAST.CDS.734

3. lacaldehyde reductase (S-propane-1,2-diol forming), EC 1.1.1.77
   H+ + (S)-lactaldehyde + NADH <=> (S)-propane-1,2-diol + NAD+  (cytosol)
   Genes: ERR1022347.contigs.RAST.CDS.2528

4. tartronate semialdehyde reductase irreversible
   2-Hydroxy-3-oxopropanoate + H+ + NADH => D-glycerate + NAD+  (cytosol)
   Genes: ERR1022347.contigs.RAST.CDS.890

5. tartronate semialdehyde reductase, NADP, EC 1.1.1.60
   2-Hydroxy-3-oxopropanoate + H+ + NADPH <=> D-glycerate + NADP+  (cytosol)
   Genes: ERR1022347.contigs.RAST.CDS.890

Subsystem: Glyoxylate and dicarboxylate metabolism